TCA cycle III (animals) in an organism or community that the file does not name
Subsystem of Leptolyngbya_sp.O-77 (paromita98/RECONSTRUCTION-OF-GENOME-SCALE-METABOLIC-MODEL), a genome-scale metabolic model of an organism or community that the file does not name. It holds 19 reactions and 8 genes.

reaction | equation | compartment | EC | gene rule | PMID
(S)-malate:NAD+ oxidoreductase | NAD + L-Malate <-> H+ + NADH + Oxaloacetate | cytosol | 1.1.1.37 | NZ_AP017367_1_4465484_4464633 | -
acetyl-CoA:oxaloacetate C-acetyltransferase (thioester-hydrolysing) | H2O + Acetyl-CoA + Oxaloacetate -> H+ + CoA + Citrate | cytosol | 2.3.3.3, 2.3.3.16, 2.3.3.1, 4.1.3.7 | NZ_AP017367_1_415757_414648 | -
citrate hydroxymutase | Citrate <-> Isocitrate | cytosol | 4.2.1.3, 4.2.1.4 | NZ_AP017367_1_398996_396423 | -
Isocitrate:NAD+ oxidoreductase (decarboxylating) | NAD + Isocitrate -> CO2 + NADH + 2-Oxoglutarate | cytosol | 1.1.1.87, 1.1.1.286 | NZ_AP017367_1_838954_840021 | -
isocitrate hydro-lyase (cis-aconitate-forming) | Isocitrate <-> H2O + cis-Aconitate | cytosol | 4.2.1.3, 4.2.1.4 | NZ_AP017367_1_398996_396423 | -
citrate hydro-lyase (cis-aconitate-forming) | Citrate <-> H2O + cis-Aconitate | cytosol | 4.2.1.3, 4.2.1.4 | NZ_AP017367_1_398996_396423 | -
isocitrate hydro-lyase (cis-aconitate-forming) | D-threo-Isocitric acid <-> H2O + cis-Aconitate | cytosol | 4.2.1.3, 4.2.1.4 | NZ_AP017367_1_398996_396423 | -
isocitrate hydro-lyase (cis-aconitate-forming) | D-erythro-Isocitric acid <-> H2O + cis-Aconitate | cytosol | 4.2.1.3, 4.2.1.4 | NZ_AP017367_1_398996_396423 | -
citrate hydroxymutase | Citrate <-> D-threo-Isocitric acid | cytosol | 4.2.1.3, 4.2.1.4 | NZ_AP017367_1_398996_396423 | -
citrate hydroxymutase | Citrate <-> D-erythro-Isocitric acid | cytosol | 4.2.1.3, 4.2.1.4 | NZ_AP017367_1_398996_396423 | -
(S)-malate hydro-lyase (fumarate-forming) | L-Malate <-> H2O + Fumarate | cytosol | 4.2.1.2 | NZ_AP017367_1_2391828_2390440 | -
fumarate reductase | Fumarate + Menaquinol 8 -> Succinate + Menaquinone 8 | cytosol | 1.3.5.1 | NZ_AP017367_1_1812953_1811457 | -
Succinate:CoA ligase (ADP-forming) | ATP + CoA + Succinate <-> Phosphate + ADP + Succinyl-CoA | cytosol | 6.2.1.5 | NZ_AP017367_1_2642024_2642890 | -
fumarate reductase complex (i.e. FRD, involved in anaerobic respiration, repressed in aerobic respiration) | Succinate + Ubiquinone-8 -> Fumarate + Ubiquinol-8 | cytosol | 1.3.5.1 | NZ_AP017367_1_2051382_2053028 | -
fumarate reductase | Fumarate + 2-Demethylmenaquinol 8 -> Succinate + 2-Demethylmenaquinone 8 | cytosol | 1.3.5.1 | NZ_AP017367_1_1812953_1811457 | -
Succinic dehydrogenase | Succinate + Ubiquinone-6 -> Fumarate + Ubiquinol-6 | cytosol | 1.3.5.1 | NZ_AP017367_1_2051382_2053028 | -
succinate dehydrogenase (menaquinol 7:0 proton) | Fumarate [cytosol] + mql7 [extracellular space] <-> Succinate [cytosol] + Menaquinone 7 [extracellular space] | several | 1.3.5.1 | NZ_AP017367_1_1812953_1811457 | -
succinate dehydrogenase (methylmenaquinol 7: 0proton) | Fumarate [cytosol] + methymenaquinol 7 [extracellular space] -> Succinate [cytosol] + methylmenaquinone 7 [extracellular space] | several | 1.3.5.1 | NZ_AP017367_1_1812953_1811457 | -
Itaconate:CoA ligase (ADP-forming) | H+ + ATP + CoA + Itaconate <-> Phosphate + ADP + Itaconyl-CoA | cytosol | 6.2.1.5 | NZ_AP017367_1_2642024_2642890 | -

Genes: NZ_AP017367_1_4465484_4464633, NZ_AP017367_1_415757_414648, NZ_AP017367_1_2642024_2642890, NZ_AP017367_1_838954_840021, NZ_AP017367_1_2391828_2390440, NZ_AP017367_1_398996_396423, NZ_AP017367_1_1812953_1811457, NZ_AP017367_1_2051382_2053028